Ascorbate and aldarate metabolism in Latilactobacillus sakei subsp. carnosus DSM 15831
Subsystem of Lactobacillus sakei subsp. carnosus DSM 15831 (Tjmoutinho/Lactobacillus), a genome-scale metabolic model of Latilactobacillus sakei subsp. carnosus DSM 15831. It holds 3 reactions and 5 genes.
The model file names no subsystems; reactions are grouped by the subsystem or pathway that their identifiers have in BiGG, VMH, KEGG or MetaCyc, so a group may be only a fragment of its pathway.

1. galactarate hydro-lyase (5-dehydro-4-deoxy-D-glucarate-forming) (rxn03887_c), EC 4.2.1.42
   D-Mucic acid → H2O + 5-Dehydro-4-deoxy-D-glucarate  (cytosol)
   Genes: 525363_._3_._peg_._861 or 525363_._3_._peg_._875 or 525363_._3_._peg_._876

2. L-ascorbate 6-phosphate lactonase (rxn07492_c), EC 3.1.1.-
   H2O + L-Ascorbate 6-phosphate → 3-keto-L-gulonate-6-phosphate  (cytosol)
   Genes: 525363_._3_._peg_._101

3. rxn07493 (rxn07493_c), EC 2.7.7.-, 2.7.7.69
   Phosphate + H+ + GDP-L-galactose ⇌ GDP + L-Galactose 1-phosphate  (cytosol)
   Genes: 525363_._3_._peg_._418